AGORA2 Escherichia coli 90 0039: Peptide metabolism
Organism: Escherichia coli 90 0039
18 reactions and 11 genes.

1. Hydrolysis of L-alanyl-L-aspartate, EC 3.4.11.23
   L-alanyl-L-aspartate + H2O <-> L-alanine + L-aspartate  (cytosol)
   Genes: (WP_001018194.1 or BC82_RS24800) or BC82_RS01685 or BC82_RS11155 or BC82_RS20295 or BC82_RS24345 or (BC82_RS28975 or BC82_RS28980) or (BC82_RS10430 or WP_000133587.1) or (BC82_RS28975 or BC82_RS01480 or BC82_RS28980)

2. Hydrolysis of L-alanyl-L-glutamine, EC 3.4.11.23
   L-alanyl-L-glutamine + H2O <-> L-alanine + L-glutamine  (cytosol)
   Genes: (BC82_RS24800 or WP_001018194.1) or BC82_RS01685 or BC82_RS11155 or BC82_RS20295 or BC82_RS24345 or (BC82_RS28975 or BC82_RS28980) or (BC82_RS10430 or WP_000133587.1) or (BC82_RS28975 or BC82_RS01480 or BC82_RS28980)

3. Hydrolysis of L-alanyl-L-glutamate, EC 3.4.11.23
   L-alanyl-L-glutamate + H2O <-> L-alanine + L-glutamate  (cytosol)
   Genes: (WP_001018194.1 or BC82_RS24800) or BC82_RS01685 or BC82_RS11155 or BC82_RS20295 or BC82_RS24345 or (BC82_RS28975 or BC82_RS28980) or (BC82_RS10430 or WP_000133587.1) or (BC82_RS28975 or BC82_RS01480 or BC82_RS28980)

4. Hydrolysis of L-alanylglycine, EC 3.4.11.23
   L-alanylglycine + H2O <-> L-alanine + Glycine  (cytosol)
   Genes: (BC82_RS24800 or WP_001018194.1) or BC82_RS01685 or BC82_RS11155 or BC82_RS20295 or BC82_RS24345 or (BC82_RS28980 or BC82_RS28975) or (BC82_RS10430 or WP_000133587.1) or (BC82_RS28980 or BC82_RS01480 or BC82_RS28975)

5. Hydrolysis of L-alanyl-L-histidine, EC 3.4.11.23
   L-alanyl-L-histidine + H2O <-> L-alanine + L-histidine  (cytosol)
   Genes: (BC82_RS24800 or WP_001018194.1) or BC82_RS01685 or BC82_RS11155 or BC82_RS20295 or BC82_RS24345 or (BC82_RS28975 or BC82_RS28980) or (WP_000133587.1 or BC82_RS10430) or (BC82_RS28980 or BC82_RS28975 or BC82_RS01480)

6. Hydrolysis of L-alanyl-L-leucine, EC 3.4.11.23
   L-alanyl-L-leucine + H2O <-> L-alanine + L-leucine  (cytosol)
   Genes: (WP_001018194.1 or BC82_RS24800) or BC82_RS01685 or BC82_RS11155 or BC82_RS20295 or BC82_RS24345 or (BC82_RS28980 or BC82_RS28975) or (WP_000133587.1 or BC82_RS10430) or (BC82_RS28975 or BC82_RS01480 or BC82_RS28980)

7. Hydrolysis of L-alanyl-L-threonine, EC 3.4.11.23
   L-alanyl-L-threonine + H2O <-> L-alanine + L-threonine  (cytosol)
   Genes: (WP_001018194.1 or BC82_RS24800) or BC82_RS01685 or BC82_RS11155 or BC82_RS20295 or BC82_RS24345 or (BC82_RS28980 or BC82_RS28975) or (BC82_RS10430 or WP_000133587.1) or (BC82_RS28975 or BC82_RS01480 or BC82_RS28980)

8. Hydrolysis of L-methionyl-L-alanine, EC 3.4.11.23
   H2O + L-methionyl-L-alanine <-> L-alanine + L-methionine  (cytosol)
   Genes: (WP_001018194.1 or BC82_RS24800) or BC82_RS01685 or BC82_RS11155 or BC82_RS20295 or BC82_RS24345 or (BC82_RS28975 or BC82_RS28980) or (BC82_RS10430 or WP_000133587.1) or (BC82_RS01480 or BC82_RS28975 or BC82_RS28980)

9. Hydrolysis of Glycyl-L-methionine, EC 3.4.11.23
   Glycyl-L-methionine + H2O <-> Glycine + L-methionine  (cytosol)
   Genes: (BC82_RS24800 or WP_001018194.1) or BC82_RS01685 or BC82_RS11155 or BC82_RS20295 or BC82_RS24345 or (BC82_RS28980 or BC82_RS28975) or (WP_000133587.1 or BC82_RS10430) or (BC82_RS28980 or BC82_RS01480 or BC82_RS28975)

10. Hydrolysis of Glycyl-L-asparagine, EC 3.4.11.23
   Glycyl-L-asparagine + H2O <-> L-asparagine + Glycine  (cytosol)
   Genes: (BC82_RS24800 or WP_001018194.1) or BC82_RS01685 or BC82_RS11155 or BC82_RS20295 or BC82_RS24345 or (BC82_RS28980 or BC82_RS28975) or (BC82_RS10430 or WP_000133587.1) or (BC82_RS28975 or BC82_RS01480 or BC82_RS28980)

11. Hydrolysis of Glycyl-L-aspartate, EC 3.4.11.23
   Glycyl-L-aspartate + H2O <-> L-aspartate + Glycine  (cytosol)
   Genes: (BC82_RS24800 or WP_001018194.1) or BC82_RS01685 or BC82_RS11155 or BC82_RS20295 or BC82_RS24345 or (BC82_RS28975 or BC82_RS28980) or (WP_000133587.1 or BC82_RS10430) or (BC82_RS28980 or BC82_RS28975 or BC82_RS01480)

12. Hydrolysis of Glycyl-L-glutamine, EC 3.4.11.23
   Glycyl-L-glutamine + H2O <-> L-glutamine + Glycine  (cytosol)
   Genes: (BC82_RS24800 or WP_001018194.1) or BC82_RS01685 or BC82_RS11155 or BC82_RS20295 or BC82_RS24345 or (BC82_RS28980 or BC82_RS28975) or (WP_000133587.1 or BC82_RS10430) or (BC82_RS01480 or BC82_RS28975 or BC82_RS28980)

13. Hydrolysis of Glycyl-L-glutamate, EC 3.4.11.23
   Glycyl-L-glutamate + H2O <-> L-glutamate + Glycine  (cytosol)
   Genes: (WP_001018194.1 or BC82_RS24800) or BC82_RS01685 or BC82_RS11155 or BC82_RS20295 or BC82_RS24345 or (BC82_RS28980 or BC82_RS28975) or (BC82_RS10430 or WP_000133587.1) or (BC82_RS28975 or BC82_RS01480 or BC82_RS28980)

14. Hydrolysis of Glycylleucine, EC 3.4.11.2
   Glycylleucine + H2O <-> Glycine + L-leucine  (cytosol)
   Genes: (BC82_RS24800 or WP_001018194.1) or BC82_RS01685 or BC82_RS11155 or BC82_RS20295 or BC82_RS24345 or (BC82_RS28980 or BC82_RS28975) or (WP_000133587.1 or BC82_RS10430) or (BC82_RS01480 or BC82_RS28975 or BC82_RS28980)

15. Hydrolysis of Glycylphenylalanine, EC 3.4.11.2
   Glycylphenylalanine + H2O <-> Glycine + L-phenylalanine  (cytosol)
   Genes: (BC82_RS24800 or WP_001018194.1) or BC82_RS01685 or BC82_RS11155 or BC82_RS20295 or BC82_RS24345 or (BC82_RS28975 or BC82_RS28980) or (WP_000133587.1 or BC82_RS10430) or (BC82_RS28980 or BC82_RS01480 or BC82_RS28975)

16. Hydrolysis of Prolylglycine, EC 3.4.13.18
   Glycylproline + H2O <-> Glycine + L-proline  (cytosol)
   Genes: (WP_001018194.1 or BC82_RS24800) or BC82_RS01685 or BC82_RS11155 or BC82_RS20295 or BC82_RS24345 or (BC82_RS28975 or BC82_RS28980) or (BC82_RS10430 or WP_000133587.1) or (BC82_RS28975 or BC82_RS01480 or BC82_RS28980)

17. Hydrolysis of Glycyl-L-tyrosine, EC 3.4.11.23
   Glycyl-L-tyrosine + H2O <-> Glycine + L-tyrosine  (cytosol)
   Genes: (BC82_RS24800 or WP_001018194.1) or BC82_RS01685 or BC82_RS11155 or BC82_RS20295 or BC82_RS24345 or (BC82_RS28980 or BC82_RS28975) or (BC82_RS10430 or WP_000133587.1) or (BC82_RS28980 or BC82_RS01480 or BC82_RS28975)

18. Gly-Cys aminopeptidase
   Gly-Cys + H2O -> L-cysteine + Glycine  (cytosol)
   Genes: (BC82_RS24800 or WP_001018194.1) or BC82_RS01685 or BC82_RS11155 or BC82_RS20295 or BC82_RS24345 or (BC82_RS28980 or BC82_RS28975) or (BC82_RS10430 or WP_000133587.1) or (BC82_RS28980 or BC82_RS28975 or BC82_RS01480)